Tryptophan metabolism in Staphylococcus epidermidis NIHLM088
Subsystem of AGORA2 Staphylococcus epidermidis NIHLM088, a genome-scale metabolic model of Staphylococcus epidermidis NIHLM088, version 2.01. It holds 14 reactions and 21 genes.

1. Acetyl Coenzyme A C-Acetyltransferase (ACACT1r), EC 2.3.1.9
   2 Acetyl-CoA ⇌ Acetoacetyl-CoA + Coenzyme A  (cytosol)
   Genes: (HMPREF9994_RS10315 or HMPREF9994_RS04465) or (HMPREF9994_RS10315 or EQW00_RS10910 or HMPREF9994_RS04465)

2. 2-Aminomuconate Reductase (AMCOXO), EC 1.5.1.-
   2-aminomuconate(2-) + Water + proton + Nicotinamide adenine dinucleotide phosphate - reduced → 2-oxoadipate(2-) + Nicotinamide adenine dinucleotide phosphate + Ammonium  (cytosol)
   Genes: WP_002438089.1

3. anthranilate synthase (ANS), EC 4.1.3.27
   chorismate + L-glutamine → anthranilate + L-glutamate + proton + Pyruvate  (cytosol)
   Genes: 979200.3.58_1.peg or 979200.3.59_1.peg or 979200.3.60_2.peg

4. anthranilate phosphoribosyltransferase (ANPRT), EC 2.4.2.18
   anthranilate + 5-Phospho-alpha-D-ribose 1-diphosphate → Diphosphate + N-(5-Phospho-D-ribosyl)anthranilate  (cytosol)
   Genes: 979200.3.61_5.peg

5. phosphoribosylanthranilate isomerase (PRAI), EC 5.3.1.24
   N-(5-Phospho-D-ribosyl)anthranilate ⇌ 1-(2-Carboxyphenylamino)-1-deoxy-D-ribulose 5-phosphate  (cytosol)
   Genes: 979200.3.63_6.peg

6. indole-3-glycerol-phosphate synthase (IGPS), EC 4.1.1.48
   1-(2-Carboxyphenylamino)-1-deoxy-D-ribulose 5-phosphate + proton → C-(3-Indolyl)-glycerol 3-phosphate + Carbon dioxide + Water  (cytosol)
   Genes: 979200.3.62_9.peg

7. tryptophan synthase (indoleglycerol phosphate) (TRPS1), EC 4.2.1.20
   C-(3-Indolyl)-glycerol 3-phosphate + L-serine → Glyceraldehyde 3-phosphate + Water + L-tryptophan  (cytosol)
   Genes: 979200.3.64_11.peg or 979200.3.65_10.peg

8. (1S,2R)-1-C-(indol-3-yl)glycerol 3-phosphate (TRPS3r), EC 4.2.1.20
   C-(3-Indolyl)-glycerol 3-phosphate ⇌ Glyceraldehyde 3-phosphate + Indole  (cytosol)
   Genes: (HMPREF9994_RS10970 and HMPREF9994_RS10975) or HMPREF9994_RS06630

9. tryptophan synthase (indole) (TRPS2), EC 4.2.1.122, 4.2.1.20
   Indole + L-serine → Water + L-tryptophan  (cytosol)
   Genes: (HMPREF9994_RS10970 and HMPREF9994_RS10975) or HMPREF9994_RS06630

10. anthranilate synthase 2 (ANS2), EC 4.1.3.27
   chorismate + Ammonium → anthranilate + Water + proton + Pyruvate  (cytosol)
   Genes: unknown gene and HMPREF9994_RS10995

11. 5-(2-Formylethyl)-4,6-dihydroxypicolinate: NADP+ Oxidoreductase (FEDHPNTOR)
   5-(beta-Formylethyl)-4,6-dihydroxypicolinate + Water + Nicotinamide adenine dinucleotide phosphate ⇌ 5-(beta-Carboxyethyl)-4,6-dihydroxypicolinate + 2 proton + Nicotinamide adenine dinucleotide phosphate - reduced  (cytosol)
   Genes: WP_002439689.1 or HMPREF9994_RS07830

12. 5-(2-Formylethyl)-4,6-dihydroxypicolinate: NAD+ Oxidoreductase (FEDHPOR)
   5-(beta-Formylethyl)-4,6-dihydroxypicolinate + Water + Nicotinamide adenine dinucleotide ⇌ 5-(beta-Carboxyethyl)-4,6-dihydroxypicolinate + 2 proton + Nicotinamide adenine dinucleotide - reduced  (cytosol)
   Genes: WP_002439689.1 or HMPREF9994_RS07830

13. Catalase (HMR_4227), EC 1.11.1.6
   2 3-hydroxyanthranilate + 4 O2 → Cinnavalininate + 2 Hydrogen peroxide + 4 proton + 2 superoxide  (cytosol)
   Genes: HMPREF9994_RS11135 or EQW00_RS07585

14. Picolinic Acid Decarboxylase (PCLAD), EC 4.1.1.45
   cis,cis-2-amino-3-(3-oxoprop-1-enyl)but-2-enedioate + proton → 2-aminomuconate 6-semialdehyde(1-) + Carbon dioxide  (cytosol)
   Genes: WP_001832979.1